One subsystem of Genome-scale model of Yarrowia lipolytica W29 (yhong075-sketch/iyali26_gem), a genome-scale metabolic model of Yarrowia lipolytica: 17 reactions and 23 genes.

reaction | equation | compartment | EC | gene rule | PMID
citrate to cis-aconitate(3-) | citrate <=> H2O + cis-aconitate | mitochondria | 4.2.1.4, 4.2.1.- | YALI1_D11984g or YALI1_E17935g | -
spontaneous cis-aconitate(3-) to trans-aconitate | cis-aconitate <=> trans-aconitate + 3 H+_p+1 | mitochondria | 5.3.3.7 | - | -
isocitrate dehydrogenase | NADP(+)_C21H28N7O17P3 + isocitrate <=> CO2 + NADPH + 2-oxoglutarate + H+_p+1 | mitochondria | 1.1.1.42 | YALI1_F06197g | -
oxoglutarate dehydrogenase (lipoamide) | 2-oxoglutarate + lipoamide => CO2 + S(8)-succinyldihydrolipoamide | mitochondria | 1.2.4.2, 1.8.1.4, 2.3.1.61 | COBRAProtein548 and YALI1_E20192g and YALI1_D26360g | -
oxoglutarate dehydrogenase (dihydrolipoamide S-succinyltransferase) | CoA + S(8)-succinyldihydrolipoamide => succinyl-CoA + dihydrolipoamide | mitochondria | 2.3.1.61, 1.8.1.4 | COBRAProtein548 and YALI1_E20192g and YALI1_D26360g | -
succinate-CoA ligase (ADP-forming) | phosphate + succinyl-CoA + ADP <=> ATP + CoA + succinate | mitochondria | 6.2.1.5 | YALI1_D05873g and COBRAProtein458 | -
succinate dehydrogenase (ubiquinone-9) | ubiquinone-9 + succinate <=> ubiquinol-9 + fumarate | mitochondria | 1.3.5.1 | YALI1_A14721g and YALI1_D14260g and YALI1_E35082g and YALI1_D30256g | -
fumarase | H2O + fumarate <=> (S)-malate | mitochondria | 4.2.1.2 | YALI1_C09033g | -
citrate to cis-aconitate(3-), cytoplasmic | citrate <=> H2O + cis-aconitate | cytoplasm | 4.2.1.4, 4.2.1.- | YALI1_D11984g | -
spontaneous cis-aconitate(3-) to trans-aconitate | cis-aconitate <=> trans-aconitate + 3 H+_p+1 | cytoplasm | 5.3.3.7 | - | -
pyruvate carboxylase | pyruvate + ATP + bicarbonate + H+_p+1 => phosphate + ADP + oxaloacetate | cytoplasm | 6.4.1.1 | YALI1_C33152g or COBRAProtein153 | -
fumarase, cytoplasmic | H2O + fumarate <=> (S)-malate | cytoplasm | 4.2.1.2 | YALI1_C09033g | -
isocitrate dehydrogenase (NAD+) | NAD + isocitrate => NADH + CO2 + 2-oxoglutarate | mitochondria | 1.1.1.41 | YALI1_E06015g and YALI1_D08082g | -
isocitrate dehydrogenase (NADP) | NADP(+)_C21H28N7O17P3 + isocitrate => NADPH + 2-oxoglutarate + CO2 + H+_p+1 | cytoplasm | 1.1.1.42 | YALI1_F06197g | -
isocitrate dehydrogenase (NADP+), peroxisomal | isocitrate + NADP(+)_C21H28N7O17P3 => 2-oxoglutarate + CO2 + NADPH + H+_p+1 | peroxisome | 1.1.1.42 | YALI1_F06197g | -
pyruvate dehydrogenase | pyruvate + NAD + CoA => NADH + CO2 + acetyl-CoA | mitochondria | 1.2.4.1, 1.8.1.4, 2.3.1.12 | COBRAProtein598 and YALI1_F27556g and YALI1_D26360g and YALI1_B13179g and YALI1_D30618g | -
ATP-citrate lyase | CoA + ATP + citrate => phosphate + acetyl-CoA + ADP + oxaloacetate | cytoplasm | 2.3.3.8 | COBRAProtein953 or YALI1_D32268g | -

Genes: YALI1_D11984g, YALI1_E17935g, YALI1_C09033g, YALI1_E06015g, YALI1_D08082g, YALI1_F06197g, COBRAProtein548, YALI1_E20192g, YALI1_D26360g, YALI1_C33152g, COBRAProtein153, COBRAProtein598, YALI1_F27556g, YALI1_B13179g, YALI1_D30618g, YALI1_A14721g, YALI1_D14260g, YALI1_E35082g, YALI1_D30256g, YALI1_D05873g, COBRAProtein458, COBRAProtein953, YALI1_D32268g

Subsystem: Citrate cycle (TCA cycle)